AGORA2 Carnobacterium maltaromaticum DSM 20722: Folate metabolism
Organism: Carnobacterium maltaromaticum DSM 20722
11 reactions and 8 genes.

1. 4-amino-4-deoxychorismate synthase, EC 2.6.1.85
   chorismate + L-glutamine -> 4-amino-4-deoxychorismate + L-glutamate  (cytosol)
   Genes: IV75_RS02280

2. dihydrofolate synthase, EC 6.3.2.12
   ATP + Dihydropteroate + L-glutamate -> ADP + 7,8-Dihydrofolate + H+ + phosphate  (cytosol)
   Genes: IV75_RS00485 and IV75_RS00485

3. dihydrofolate reductase, EC 1.5.1.3
   7,8-Dihydrofolate + NADP+ <-> Folate + NADPH  (cytosol)
   Genes: IV75_RS01910 or IV75_RS10040

4. Dihydrofolate Reductase, EC 1.5.1.3
   7,8-Dihydrofolate + H+ + NADPH <-> NADP+ + 5,6,7,8-Tetrahydrofolate  (cytosol)
   Genes: IV75_RS10040 or IV75_RS01910

5. TetrahydrofolateL-glutamate gamma-ligase (ADP-forming), EC 6.3.2.17
   ATP + L-glutamate + 5,6,7,8-Tetrahydrofolate -> ADP + H+ + phosphate + Tetrahydrofolyl-[Glu](2)  (cytosol)
   Genes: IV75_RS00485 and IV75_RS00485

6. Formate-Tetrahydrofolate Ligase, EC 6.3.2.17
   ATP + Formate + 5,6,7,8-Tetrahydrofolate -> 10-Formyltetrahydrofolate + ADP + phosphate  (cytosol)
   Genes: IV75_RS01875

7. Folylpolyglutamate Synthetase (10Fthf), EC 6.3.2.17
   10-Formyltetrahydrofolate + ATP + 4 L-glutamate -> 10-formyltetrahydrofolate-[Glu](5) + ADP + 3 H2O + H+ + phosphate  (cytosol)
   Genes: IV75_RS00485 and IV75_RS00485

8. Methenyltetrahydrofolate Cyclohydrolase, EC 3.5.4.9
   H2O + 5,10-Methenyltetrahydrofolate <-> 10-Formyltetrahydrofolate + H+  (cytosol)
   Genes: IV75_RS01875 or (IV75_RS09950 and IV75_RS09950)

9. 5-Formethyltetrahydrofolate Cyclo-Ligase, EC 6.3.3.2
   5-formyltetrahydrofolate(2-) + ATP -> ADP + 5,10-Methenyltetrahydrofolate + phosphate  (cytosol)
   Genes: IV75_RS09590

10. Methylenetetrahydrofolate Dehydrogenase (NADP), EC 1.5.1.5
   5,10-Methylenetetrahydrofolate + NADP+ <-> 5,10-Methenyltetrahydrofolate + NADPH  (cytosol)
   Genes: IV75_RS09950 and IV75_RS09950

11. methylenetetrahydrofolate reductase NADPH2, EC 1.5.1.20
   5-Methyltetrahydrofolate + NADP+ <-> 2 H+ + 5,10-Methylenetetrahydrofolate + NADPH  (cytosol)
   Genes: IV75_RS13990

Genes: IV75_RS02280, IV75_RS01910, IV75_RS10040, IV75_RS00485, IV75_RS09590, IV75_RS01875, IV75_RS13990, IV75_RS09950